Metabolic pathways - Endozoicomonas sp. GU-1 (part 4 of 7)
KEGG pathway eng01100
Organism: Endozoicomonas sp. GU-1 (Prokaryotes > Bacteria > other Gammaproteobacteria > Endozoicomonas)
Genes are placed on KEGG's reference pathway by orthology. The organism may not use every step.
Only part of this genome's gene assignments is listed here.

[Menaquinone biosynthesis, chorismate (+ polyprenyl-PP) => menaquinol (module M00116, partly present)]
8) 1,4-Dihydroxy-2-naphthoate + all-trans-Polyprenyl diphosphate <=> Demethylmenaquinol. all-trans-Polyprenyl diphosphate + 1,4-Dihydroxy-2-naphthoate <=> Demethylmenaquinol + Diphosphate + CO2 (R10757, EC 2.5.1.74). Catalysed by 1,4-dihydroxy-2-naphthoate polyprenyltransferase: O2T12_16810.
9) Demethylmenaquinol <=> Menaquinol. Demethylmenaquinol + S-Adenosyl-L-methionine <=> Menaquinol + S-Adenosyl-L-homocysteine (R09736, EC 2.1.1.163). Catalysed by demethylmenaquinone methyltransferase / 2-methoxy-6-polyprenyl-1,4-benzoquinol methylase: ubiE.

[C5 isoprenoid biosynthesis, non-mevalonate pathway (module M00096, partly present)]
1) D-Glyceraldehyde 3-phosphate + Pyruvate <=> 1-Deoxy-D-xylulose 5-phosphate. Pyruvate + D-Glyceraldehyde 3-phosphate <=> 1-Deoxy-D-xylulose 5-phosphate + CO2 (R05636, EC 2.2.1.7). Catalysed by 1-deoxy-D-xylulose-5-phosphate synthase: dxs (O2T12_20350).
2) 1-Deoxy-D-xylulose 5-phosphate <=> 2-C-Methyl-D-erythritol 4-phosphate. 2-C-Methyl-D-erythritol 4-phosphate + NADP+ <=> 1-Deoxy-D-xylulose 5-phosphate + NADPH + H+ (R05688, EC 1.1.1.267). Catalysed by 1-deoxy-D-xylulose-5-phosphate reductoisomerase: ispC (O2T12_12110).
3) 2-C-Methyl-D-erythritol 4-phosphate <=> 4-(Cytidine 5'-diphospho)-2-C-methyl-D-erythritol. 2-C-Methyl-D-erythritol 4-phosphate + CTP <=> 4-(Cytidine 5'-diphospho)-2-C-methyl-D-erythritol + Diphosphate (R05633, EC 2.7.7.60). Catalysed by 2-C-methyl-D-erythritol 4-phosphate cytidylyltransferase: O2T12_15210.
4) 4-(Cytidine 5'-diphospho)-2-C-methyl-D-erythritol <=> 2-Phospho-4-(cytidine 5'-diphospho)-2-C-methyl-D-erythritol. 4-(Cytidine 5'-diphospho)-2-C-methyl-D-erythritol + ATP <=> 2-Phospho-4-(cytidine 5'-diphospho)-2-C-methyl-D-erythritol + ADP (R05634, EC 2.7.1.148). Catalysed by 4-diphosphocytidyl-2-C-methyl-D-erythritol kinase: ispE (O2T12_08065).
5) 2-Phospho-4-(cytidine 5'-diphospho)-2-C-methyl-D-erythritol <=> 2-C-Methyl-D-erythritol 2,4-cyclodiphosphate. 2-Phospho-4-(cytidine 5'-diphospho)-2-C-methyl-D-erythritol <=> 2-C-Methyl-D-erythritol 2,4-cyclodiphosphate + CMP (R05637, EC 4.6.1.12). Catalysed by 2-C-methyl-D-erythritol 2,4-cyclodiphosphate synthase: ispF (O2T12_15205).
6) 2-C-Methyl-D-erythritol 2,4-cyclodiphosphate <=> 1-Hydroxy-2-methyl-2-butenyl 4-diphosphate. 2-C-Methyl-D-erythritol 2,4-cyclodiphosphate + 2 Reduced ferredoxin <=> 1-Hydroxy-2-methyl-2-butenyl 4-diphosphate + H2O + 2 Oxidized ferredoxin (R08689, EC 1.17.7.1). Catalysed by (E)-4-hydroxy-3-methylbut-2-enyl-diphosphate synthase: ispG (O2T12_00085). Alternatively: 1-Hydroxy-2-methyl-2-butenyl 4-diphosphate + H2O + Oxidized flavodoxin <=> 2-C-Methyl-D-erythritol 2,4-cyclodiphosphate + Reduced flavodoxin (R10859, EC 1.17.7.3). Catalysed by (E)-4-hydroxy-3-methylbut-2-enyl-diphosphate synthase: ispG.
7) 1-Hydroxy-2-methyl-2-butenyl 4-diphosphate <=> Isopentenyl diphosphate. 1-Hydroxy-2-methyl-2-butenyl 4-diphosphate + 2 Reduced ferredoxin + 2 H+ <=> Isopentenyl diphosphate + 2 Oxidized ferredoxin + H2O (R05884, EC 1.17.7.4). Catalysed by 4-hydroxy-3-methylbut-2-en-1-yl diphosphate reductase: ispH (O2T12_05895).
8) Isopentenyl diphosphate <=> Dimethylallyl diphosphate. Reaction R01123.

[Pimeloyl-ACP biosynthesis, BioC-BioH pathway, malonyl-ACP => pimeloyl-ACP (module M00572, partly present)]
1) Malonyl-[acyl-carrier protein] <=> Malonyl-[acp] methyl ester. S-Adenosyl-L-methionine + Malonyl-[acyl-carrier protein] <=> S-Adenosyl-L-homocysteine + Malonyl-[acp] methyl ester (R09543, EC 2.1.1.197). Catalysed by malonyl-CoA O-methyltransferase: bioC (O2T12_04620).
2) Malonyl-[acp] methyl ester <=> 3-Ketoglutaryl-[acp] methyl ester. Malonyl-[acp] methyl ester + Malonyl-[acyl-carrier protein] <=> 3-Ketoglutaryl-[acp] methyl ester + CO2 + Acyl-carrier protein (R10115, EC 2.3.1.179, 2.3.1.41). Catalysed by 3-oxoacyl-[acyl-carrier-protein] synthase I: fabB; 3-oxoacyl-[acyl-carrier-protein] synthase II: fabF.
3) 3-Ketoglutaryl-[acp] methyl ester <=> 3-Hydroxyglutaryl-[acp] methyl ester. 3-Ketoglutaryl-[acp] methyl ester + NADPH + H+ <=> 3-Hydroxyglutaryl-[acp] methyl ester + NADP+ (R10116, EC 1.1.1.100). Catalysed by 3-oxoacyl-[acyl-carrier protein] reductase: O2T12_05960, fabG, O2T12_20185.
4) 3-Hydroxyglutaryl-[acp] methyl ester <=> Enoylglutaryl-[acp] methyl ester. 3-Hydroxyglutaryl-[acp] methyl ester <=> Enoylglutaryl-[acp] methyl ester + H2O (R10117, EC 4.2.1.59). Catalysed by 3-hydroxyacyl-[acyl-carrier-protein] dehydratase: fabZ.
5) Enoylglutaryl-[acp] methyl ester <=> Glutaryl-[acp] methyl ester. Reaction R10118.
6) Glutaryl-[acp] methyl ester <=> 3-Ketopimeloyl-[acp] methyl ester. Glutaryl-[acp] methyl ester + Malonyl-[acyl-carrier protein] <=> 3-Ketopimeloyl-[acp] methyl ester + CO2 + Acyl-carrier protein (R10119, EC 2.3.1.179, 2.3.1.41). Catalysed by 3-oxoacyl-[acyl-carrier-protein] synthase I: fabB; 3-oxoacyl-[acyl-carrier-protein] synthase II: fabF.
7) 3-Ketopimeloyl-[acp] methyl ester <=> 3-Hydroxypimeloyl-[acp] methyl ester. 3-Ketopimeloyl-[acp] methyl ester + NADPH + H+ <=> 3-Hydroxypimeloyl-[acp] methyl ester + NADP+ (R10120, EC 1.1.1.100). Catalysed by 3-oxoacyl-[acyl-carrier protein] reductase: O2T12_05960, fabG, O2T12_20185.
8) 3-Hydroxypimeloyl-[acp] methyl ester <=> Enoylpimeloyl-[acp] methyl ester. 3-Hydroxypimeloyl-[acp] methyl ester <=> Enoylpimeloyl-[acp] methyl ester + H2O (R10121, EC 4.2.1.59). Catalysed by 3-hydroxyacyl-[acyl-carrier-protein] dehydratase: fabZ.
9) Enoylpimeloyl-[acp] methyl ester <=> Pimeloyl-[acyl-carrier protein] methyl ester. Reaction R10122.
10) Pimeloyl-[acyl-carrier protein] methyl ester <=> Pimeloyl-[acyl-carrier protein]. Pimeloyl-[acyl-carrier protein] methyl ester + H2O <=> Pimeloyl-[acyl-carrier protein] + Methanol (R09725, EC 3.1.1.85). Catalysed by pimeloyl-[acyl-carrier protein] methyl ester esterase: O2T12_04615.

[Thiamine biosynthesis, prokaryotes, AIR (+ DXP/tyrosine) => TMP/TPP (module M00127, partly present)]
1) Sulfur-carrier protein <=> Adenylyl-[sulfur-carrier protein]. Reaction R07459.
2) Adenylyl-[sulfur-carrier protein] <=> Thiocarboxy-[sulfur-carrier protein]. [Enzyme]-S-sulfanylcysteine + Adenylyl-[sulfur-carrier protein] + Reduced acceptor <=> AMP + Thiocarboxy-[sulfur-carrier protein] + [Enzyme]-cysteine + Acceptor (R07461, EC 2.8.1.4). Catalysed by tRNA uracil 4-sulfurtransferase: thiI (O2T12_04710).
3) New starting compound: L-Tyrosine <=> Iminoglycine. L-Tyrosine + S-Adenosyl-L-methionine + Reduced acceptor <=> Iminoglycine + 4-Cresol + 5'-Deoxyadenosine + L-Methionine + Acceptor (R10246, EC 4.1.99.19). Catalysed by 2-iminoacetate synthase: thiH (O2T12_18590).
4) 1-Deoxy-D-xylulose 5-phosphate + Iminoglycine + Thiocarboxy-[sulfur-carrier protein] <=> 2-[(2R,5Z)-2-Carboxy-4-methylthiazol-5(2H)-ylidene]ethyl phosphate. 1-Deoxy-D-xylulose 5-phosphate + Iminoglycine + Thiocarboxy-[sulfur-carrier protein] <=> 2-[(2R,5Z)-2-Carboxy-4-methylthiazol-5(2H)-ylidene]ethyl phosphate + Sulfur-carrier protein + 2 H2O (R10247, EC 2.8.1.10). Catalysed by thiazole synthase: O2T12_18585.
5) 2-[(2R,5Z)-2-Carboxy-4-methylthiazol-5(2H)-ylidene]ethyl phosphate <=> 2-(2-Carboxy-4-methylthiazol-5-yl)ethyl phosphate. Reaction R09977.
6) New starting compound: Aminoimidazole ribotide <=> 4-Amino-2-methyl-5-(phosphooxymethyl)pyrimidine. Aminoimidazole ribotide + S-Adenosyl-L-methionine <=> 4-Amino-2-methyl-5-(phosphooxymethyl)pyrimidine + 5'-Deoxyadenosine + L-Methionine + Formate + CO (R03472, EC 4.1.99.17). Catalysed by phosphomethylpyrimidine synthase: thiC (O2T12_03060).
7) 4-Amino-2-methyl-5-(phosphooxymethyl)pyrimidine <=> 4-Amino-5-hydroxymethyl-2-methylpyrimidine diphosphate. Reaction R04509 (thiD), as in step 3 of module M00899.
8) 4-Amino-5-hydroxymethyl-2-methylpyrimidine diphosphate + 2-(2-Carboxy-4-methylthiazol-5-yl)ethyl phosphate <=> Thiamin monophosphate. 4-Amino-5-hydroxymethyl-2-methylpyrimidine diphosphate + 2-(2-Carboxy-4-methylthiazol-5-yl)ethyl phosphate <=> Thiamin monophosphate + Diphosphate + CO2 (R10712, EC 2.5.1.3). Catalysed by thiamine-phosphate pyrophosphorylase: thiE.
9) Thiamin monophosphate <=> Thiamin diphosphate. ATP + Thiamin monophosphate <=> ADP + Thiamin diphosphate (R00617, EC 2.7.4.16). Catalysed by thiamine-monophosphate kinase: thiL (O2T12_20330).

[PreQ1 biosynthesis, GTP => 7-Aminomethyl-7-deazaguanine (module M00988, partly present)]
1) GTP <=> Formamidopyrimidine nucleoside triphosphate. Reaction R00428 (folE), as in step 1 of module M00126.
2) Formamidopyrimidine nucleoside triphosphate <=> 2,5-Diaminopyrimidine nucleoside triphosphate. Reaction R05046 (folE), as in step 2 of module M00126.
3) 2,5-Diaminopyrimidine nucleoside triphosphate <=> 2,5-Diamino-6-(5'-triphosphoryl-3',4'-trihydroxy-2'-oxopentyl)-amino-4-oxopyrimidine. Reaction R05048 (folE), as in step 3 of module M00126.
4) 2,5-Diamino-6-(5'-triphosphoryl-3',4'-trihydroxy-2'-oxopentyl)-amino-4-oxopyrimidine <=> 7,8-Dihydroneopterin 3'-triphosphate. Reaction R04639 (folE), as in step 4 of module M00126.
5) 7,8-Dihydroneopterin 3'-triphosphate <=> 6-Carboxy-5,6,7,8-tetrahydropterin. Reaction R09959.
6) 6-Carboxy-5,6,7,8-tetrahydropterin <=> 7-Carboxy-7-carbaguanine. 6-Carboxy-5,6,7,8-tetrahydropterin <=> 7-Carboxy-7-carbaguanine + Ammonia (R10002, EC 4.3.99.3). Catalysed by 7-carboxy-7-deazaguanine synthase: O2T12_17610.
7) 7-Carboxy-7-carbaguanine <=> 7-Cyano-7-carbaguanine. 2 ATP + Ammonia + 7-Carboxy-7-carbaguanine <=> 2 AMP + 2 Diphosphate + 7-Cyano-7-carbaguanine (R09978, EC 6.3.4.20). Catalysed by 7-cyano-7-deazaguanine synthase: queC (O2T12_17605).
8) 7-Cyano-7-carbaguanine <=> 7-Aminomethyl-7-carbaguanine. 7-Aminomethyl-7-carbaguanine + 2 NADP+ <=> 7-Cyano-7-carbaguanine + 2 NADPH + 2 H+ (R07605, EC 1.7.1.13). Catalysed by 7-cyano-7-deazaguanine reductase: queF (O2T12_19805).

[Tryptophan biosynthesis, chorismate => tryptophan (module M00023, partly present)]
1) Chorismate <=> Anthranilate. Chorismate + Ammonia <=> Anthranilate + Pyruvate + H2O (R00985, EC 4.1.3.27). Catalysed by anthranilate synthase component I: trpE (O2T12_06030); anthranilate synthase component II: O2T12_06025. Alternatively: Chorismate + L-Glutamine <=> Anthranilate + Pyruvate + L-Glutamate (R00986, EC 4.1.3.27). Catalysed by anthranilate synthase component I: trpE; anthranilate synthase component II: O2T12_06025.
2) Anthranilate <=> N-(5-Phospho-D-ribosyl)anthranilate. N-(5-Phospho-D-ribosyl)anthranilate + Diphosphate <=> Anthranilate + 5-Phospho-alpha-D-ribose 1-diphosphate (R01073, EC 2.4.2.18). Catalysed by anthranilate phosphoribosyltransferase: trpD (O2T12_06020).
3) N-(5-Phospho-D-ribosyl)anthranilate <=> 1-(2-Carboxyphenylamino)-1-deoxy-D-ribulose 5-phosphate (R03509, EC 5.3.1.24). Catalysed by phosphoribosylanthranilate isomerase: O2T12_14950.
4) 1-(2-Carboxyphenylamino)-1-deoxy-D-ribulose 5-phosphate <=> Indoleglycerol phosphate. 1-(2-Carboxyphenylamino)-1-deoxy-D-ribulose 5-phosphate <=> Indoleglycerol phosphate + CO2 + H2O (R03508, EC 4.1.1.48). Catalysed by indole-3-glycerol phosphate synthase: trpC (O2T12_06015).
5) Indoleglycerol phosphate <=> L-Tryptophan. L-Serine + Indoleglycerol phosphate <=> L-Tryptophan + D-Glyceraldehyde 3-phosphate + H2O (R02722, EC 4.2.1.20). Catalysed by tryptophan synthase beta chain: trpB (O2T12_14945).

[Arginine biosynthesis, glutamate => acetylcitrulline => arginine (module M00845, partly present)]
1) L-Glutamate <=> N-Acetyl-L-glutamate. Acetyl-CoA + L-Glutamate <=> CoA + N-Acetyl-L-glutamate (R00259, EC 2.3.1.1). Catalysed by glutamate N-acetyltransferase / amino-acid N-acetyltransferase: argJ (O2T12_18020); amino-acid N-acetyltransferase: argA (O2T12_04690).
2) N-Acetyl-L-glutamate <=> N-Acetyl-L-glutamate 5-phosphate. ATP + N-Acetyl-L-glutamate <=> ADP + N-Acetyl-L-glutamate 5-phosphate (R02649, EC 2.7.2.8). Catalysed by acetylglutamate kinase: argB (O2T12_00255).
3) N-Acetyl-L-glutamate 5-phosphate <=> N-Acetyl-L-glutamate 5-semialdehyde. N-Acetyl-L-glutamate 5-semialdehyde + Orthophosphate + NADP+ <=> N-Acetyl-L-glutamate 5-phosphate + NADPH + H+ (R03443, EC 1.2.1.38). Catalysed by N-acetyl-gamma-glutamyl-phosphate reductase: argC (O2T12_20715).
4) N-Acetyl-L-glutamate 5-semialdehyde <=> N-Acetylornithine. Reaction R02283.
5) N-Acetylornithine + Carbamoyl phosphate <=> N-Acetyl-L-citrulline. Reaction R07245.
6) N-Acetyl-L-citrulline <=> L-Citrulline. N-Acetyl-L-citrulline + H2O <=> Acetate + L-Citrulline (R09107, EC 3.5.1.16). Catalysed by acetylornithine deacetylase: argE (O2T12_04685).
7) L-Citrulline + L-Aspartate <=> N-(L-Arginino)succinate. Reaction R01954 (O2T12_17855), as in step 2 of module M00844.
8) N-(L-Arginino)succinate <=> L-Arginine + Fumarate. Reaction R01086 (argH), as in step 3 of module M00844.

[Ornithine biosynthesis, glutamate => ornithine (module M00028, partly present)]
1) L-Glutamate <=> N-Acetyl-L-glutamate. Reaction R00259 (argJ, argA), as in step 1 of module M00845.
2) N-Acetyl-L-glutamate <=> N-Acetyl-L-glutamate 5-phosphate. Reaction R02649 (argB), as in step 2 of module M00845.
3) N-Acetyl-L-glutamate 5-phosphate <=> N-Acetyl-L-glutamate 5-semialdehyde. Reaction R03443 (argC), as in step 3 of module M00845.
4) N-Acetyl-L-glutamate 5-semialdehyde <=> N-Acetylornithine. Reaction R02283.
5) N-Acetylornithine <=> L-Ornithine. N-Acetylornithine + H2O <=> Acetate + L-Ornithine (R00669, EC 3.5.1.16). Catalysed by acetylornithine deacetylase: argE. Alternatively: N-Acetylornithine + L-Glutamate <=> L-Ornithine + N-Acetyl-L-glutamate (R02282, EC 2.3.1.35). Catalysed by glutamate N-acetyltransferase / amino-acid N-acetyltransferase: argJ.

[Tyrosine degradation, tyrosine => homogentisate (module M00044, partly present)]
1) L-Tyrosine <=> 3-(4-Hydroxyphenyl)pyruvate. L-Tyrosine + 2-Oxoglutarate <=> 3-(4-Hydroxyphenyl)pyruvate + L-Glutamate (R00734, EC 2.6.1.1, 2.6.1.9). Catalysed by aspartate aminotransferase: O2T12_11365; histidinol-phosphate aminotransferase: O2T12_03065, hisC.
2) 3-(4-Hydroxyphenyl)pyruvate <=> Homogentisate. 3-(4-Hydroxyphenyl)pyruvate + Oxygen <=> Homogentisate + CO2 (R02521, EC 1.13.11.27). Catalysed by 4-hydroxyphenylpyruvate dioxygenase: hppD (O2T12_14115).
3) Homogentisate <=> 4-Maleylacetoacetate. Homogentisate + Oxygen <=> 4-Maleylacetoacetate (R02519, EC 1.13.11.5). Catalysed by homogentisate 1,2-dioxygenase: hmgA (O2T12_19040).
4) 4-Maleylacetoacetate <=> 4-Fumarylacetoacetate (R03181, EC 5.2.1.2). Catalysed by maleylacetoacetate isomerase: maiA (O2T12_19050).
5) 4-Fumarylacetoacetate <=> Acetoacetate + Fumarate. Acetoacetate + Fumarate <=> 4-Fumarylacetoacetate + H2O (R01364, EC 3.7.1.2). Catalysed by fumarylacetoacetase: fahA (O2T12_19045).

[Purine degradation, xanthine => urea (module M00546, partly present)]
1) Xanthine <=> Urate. Reaction R02103 (xdhA, xdhB), as in step 7 of module M00958.
2) Urate <=> 5-Hydroxyisourate. Reaction R02106 or R09514.
3) 5-Hydroxyisourate <=> 5-Hydroxy-2-oxo-4-ureido-2,5-dihydro-1H-imidazole-5-carboxylate. 5-Hydroxyisourate + H2O <=> 5-Hydroxy-2-oxo-4-ureido-2,5-dihydro-1H-imidazole-5-carboxylate (R06601, EC 3.5.2.17). Catalysed by 5-hydroxyisourate hydrolase: uraH (O2T12_22900).
4) 5-Hydroxy-2-oxo-4-ureido-2,5-dihydro-1H-imidazole-5-carboxylate <=> (S)-Allantoin. 5-Hydroxy-2-oxo-4-ureido-2,5-dihydro-1H-imidazole-5-carboxylate <=> (S)-Allantoin + CO2 (R06604, EC 4.1.1.97). Catalysed by 2-oxo-4-hydroxy-4-carboxy-5-ureidoimidazoline decarboxylase: uraD (O2T12_22905).
5) (S)-Allantoin <=> Allantoate. (S)-Allantoin + H2O <=> Allantoate (R02425, EC 3.5.2.5). Catalysed by allantoinase: puuE (O2T12_22915).
6) Allantoate <=> Urea. Allantoate + H2O <=> (S)-Ureidoglycolate + Urea (R02422, EC 3.5.3.4). Catalysed by allantoicase: alc (O2T12_22910).

[ADP-LDmanHep biosynthesis, sedoheptulose-7P => ADP-LDmanHep (module M00064, partly present)]
1) Sedoheptulose 7-phosphate <=> D-glycero-beta-D-manno-Heptose 7-phosphate (R05645, EC 5.3.1.28). Catalysed by D-sedoheptulose 7-phosphate isomerase: lpcA (O2T12_00840), O2T12_18205.
2) D-glycero-beta-D-manno-Heptose 7-phosphate <=> D-glycero-beta-D-manno-Heptose 1,7-bisphosphate. ATP + D-glycero-beta-D-manno-Heptose 7-phosphate <=> ADP + D-glycero-beta-D-manno-Heptose 1,7-bisphosphate (R05646, EC 2.7.1.167). Catalysed by D-beta-D-heptose 7-phosphate kinase / D-beta-D-heptose 1-phosphate adenosyltransferase: hldE (O2T12_07030).
3) D-glycero-beta-D-manno-Heptose 1,7-bisphosphate <=> D-glycero-beta-D-manno-Heptose 1-phosphate. D-glycero-beta-D-manno-Heptose 1,7-bisphosphate + H2O <=> D-glycero-beta-D-manno-Heptose 1-phosphate + Orthophosphate (R05647, EC 3.1.3.82). Catalysed by D-glycero-D-manno-heptose 1,7-bisphosphate phosphatase: gmhB (O2T12_00860).
4) D-glycero-beta-D-manno-Heptose 1-phosphate <=> ADP-D-glycero-beta-D-manno-heptose. ATP + D-glycero-beta-D-manno-Heptose 1-phosphate <=> Diphosphate + ADP-D-glycero-beta-D-manno-heptose (R05644, EC 2.7.7.70). Catalysed by D-beta-D-heptose 7-phosphate kinase / D-beta-D-heptose 1-phosphate adenosyltransferase: hldE.
5) ADP-D-glycero-beta-D-manno-heptose <=> ADP-L-glycero-beta-D-manno-heptose. Reaction R05176.

[NAD biosynthesis, aspartate => quinolinate => NAD (module M00115, partly present)]
1) L-Aspartate <=> Iminoaspartate. L-Aspartate + Oxygen <=> Iminoaspartate + Hydrogen peroxide (R00481, EC 1.4.3.16). Catalysed by L-aspartate oxidase: nadB (O2T12_11130).
2) Iminoaspartate <=> Quinolinate. Reaction R04292.
3) Quinolinate <=> Nicotinate D-ribonucleotide. Nicotinate D-ribonucleotide + Diphosphate + CO2 <=> Quinolinate + 5-Phospho-alpha-D-ribose 1-diphosphate (R03348, EC 2.4.2.19). Catalysed by nicotinate-nucleotide pyrophosphorylase (carboxylating): nadC (O2T12_20835).
4) Nicotinate D-ribonucleotide <=> Deamino-NAD+. ATP + Nicotinate D-ribonucleotide <=> Diphosphate + Deamino-NAD+ (R03005, EC 2.7.7.18). Catalysed by nicotinate-nucleotide adenylyltransferase: O2T12_00295.
5) Deamino-NAD+ <=> NAD+. ATP + Deamino-NAD+ + L-Glutamine + H2O <=> AMP + Diphosphate + NAD+ + L-Glutamate (R00257, EC 6.3.5.1). Catalysed by NAD+ synthase (glutamine-hydrolysing): O2T12_06200.

[Pantothenate biosynthesis, valine/L-aspartate => pantothenate (module M00119, partly present)]
1) L-Valine <=> 3-Methyl-2-oxobutanoic acid. Reaction R01214 (O2T12_23090), as in step 5 of module M00019.
2) 3-Methyl-2-oxobutanoic acid <=> 2-Dehydropantoate. 5,10-Methylenetetrahydrofolate + 3-Methyl-2-oxobutanoic acid + H2O <=> Tetrahydrofolate + 2-Dehydropantoate (R01226, EC 2.1.2.11). Catalysed by 3-methyl-2-oxobutanoate hydroxymethyltransferase: panB (O2T12_02755).
3) 2-Dehydropantoate <=> (R)-Pantoate. (R)-Pantoate + NADP+ <=> 2-Dehydropantoate + NADPH + H+ (R02472, EC 1.1.1.169). Catalysed by 2-dehydropantoate 2-reductase: O2T12_20830.
4) New starting compound: L-Aspartate <=> beta-Alanine. Reaction R00489.
5) (R)-Pantoate + beta-Alanine <=> Pantothenate. ATP + (R)-Pantoate + beta-Alanine <=> AMP + Diphosphate + Pantothenate (R02473, EC 6.3.2.1). Catalysed by pantoate--beta-alanine ligase: panC (O2T12_02760).

[Assimilatory sulfate reduction, sulfate => H2S (module M00176, partly present)]
1) Sulfate <=> Adenylyl sulfate. ATP + Sulfate <=> Diphosphate + Adenylyl sulfate (R00529, EC 2.7.7.4). Catalysed by bifunctional enzyme CysN/CysC: cysN (O2T12_21525); sulfate adenylyltransferase subunit 2: cysD (O2T12_21530).
2) Adenylyl sulfate <=> 3'-Phosphoadenylyl sulfate. ATP + Adenylyl sulfate <=> ADP + 3'-Phosphoadenylyl sulfate (R00509, EC 2.7.1.25). Catalysed by bifunctional enzyme CysN/CysC: cysN.
3) 3'-Phosphoadenylyl sulfate <=> Sulfite. Thioredoxin + 3'-Phosphoadenylyl sulfate <=> Thioredoxin disulfide + Sulfite + Adenosine 3',5'-bisphosphate (R02021, EC 1.8.4.8). Catalysed by phosphoadenosine phosphosulfate reductase: O2T12_16170.
4) Sulfite <=> Hydrogen sulfide. Hydrogen sulfide + 3 NADP+ + 3 H2O <=> Sulfite + 3 NADPH + 3 H+ (R00858, EC 1.8.1.2). Catalysed by sulfite reductase (NADPH) hemoprotein beta-component: O2T12_13640.

[Fatty acid biosynthesis, initiation (module M00082, partly present)]
1) Acetyl-CoA <=> Malonyl-CoA. ATP + Acetyl-CoA + HCO3- <=> ADP + Orthophosphate + Malonyl-CoA (R00742, EC 6.4.1.2). Catalysed by acetyl-CoA carboxylase, biotin carboxylase subunit: accC (O2T12_07695); acetyl-CoA carboxylase carboxyl transferase subunit alpha: accA (O2T12_12195); acetyl-CoA carboxylase biotin carboxyl carrier protein: accB (O2T12_07700).
2) Malonyl-CoA <=> Malonyl-[acyl-carrier protein]. Malonyl-CoA + Acyl-carrier protein <=> CoA + Malonyl-[acyl-carrier protein] (R01626, EC 2.3.1.39). Catalysed by [acyl-carrier-protein] S-malonyltransferase: fabD (O2T12_09650).
3) From the substrate of step 1: Acetyl-CoA <=> Acetyl-[acyl-carrier protein]. Reaction R01624.
4) Acetyl-[acyl-carrier protein] + Malonyl-[acyl-carrier protein] <=> Acetoacetyl-[acp]. Reaction R04355 (fabB, fabF), as in step 1 of module M00083.
* Alternative to steps 3-4: Acetyl-CoA + Malonyl-[acyl-carrier protein] <=> Acetoacetyl-[acp]. Acetyl-CoA + Malonyl-[acyl-carrier protein] <=> Acetoacetyl-[acp] + CoA + CO2 (R10707, EC 2.3.1.180). Catalysed by 3-oxoacyl-[acyl-carrier-protein] synthase III: O2T12_09120; acetoacetyl-[acyl-carrier protein] synthase: O2T12_12855.

[Arginine succinyltransferase pathway, arginine => glutamate (module M00879, partly present)]
1) L-Arginine <=> N2-Succinyl-L-arginine. Succinyl-CoA + L-Arginine <=> CoA + N2-Succinyl-L-arginine (R00832, EC 2.3.1.109). Catalysed by arginine N-succinyltransferase: astA (O2T12_20120).
2) N2-Succinyl-L-arginine <=> N2-Succinyl-L-ornithine. N2-Succinyl-L-arginine + 2 H2O <=> N2-Succinyl-L-ornithine + CO2 + 2 Ammonia (R04189, EC 3.5.3.23). Catalysed by succinylarginine dihydrolase: astB (O2T12_20130).
3) N2-Succinyl-L-ornithine <=> N-Succinyl-L-glutamate 5-semialdehyde. N2-Succinyl-L-ornithine + 2-Oxoglutarate <=> N-Succinyl-L-glutamate 5-semialdehyde + L-Glutamate (R04217, EC 2.6.1.81). Catalysed by succinylornithine aminotransferase: O2T12_20075.
4) N-Succinyl-L-glutamate 5-semialdehyde <=> N-Succinyl-L-glutamate. N-Succinyl-L-glutamate 5-semialdehyde + NAD+ + H2O <=> N-Succinyl-L-glutamate + NADH + H+ (R05049, EC 1.2.1.71). Catalysed by succinylglutamic semialdehyde dehydrogenase: astD (O2T12_20125).
5) N-Succinyl-L-glutamate <=> L-Glutamate. Reaction R00411.

[Phenylalanine biosynthesis, chorismate => phenylpyruvate => phenylalanine (module M00024, partly present)]
1) Chorismate <=> Prephenate (R01715, EC 5.4.99.5). Catalysed by chorismate mutase: O2T12_00105; chorismate mutase / prephenate dehydratase: pheA (O2T12_11290).
2) Prephenate <=> Phenylpyruvate. Prephenate <=> Phenylpyruvate + H2O + CO2 (R01373, EC 4.2.1.51). Catalysed by chorismate mutase / prephenate dehydratase: pheA.
3) Phenylpyruvate <=> L-Phenylalanine. L-Phenylalanine + 2-Oxoglutarate <=> Phenylpyruvate + L-Glutamate (R00694, EC 2.6.1.1, 2.6.1.9). Catalysed by aspartate aminotransferase: O2T12_11365; histidinol-phosphate aminotransferase: O2T12_03065, hisC.

[C10-C20 isoprenoid biosynthesis, bacteria (module M00364, partly present)]
1) Dimethylallyl diphosphate + Isopentenyl diphosphate <=> Geranyl diphosphate. Dimethylallyl diphosphate + Isopentenyl diphosphate <=> Diphosphate + Geranyl diphosphate (R01658, EC 2.5.1.1). Catalysed by geranylgeranyl diphosphate synthase, type II: O2T12_20355.
2) Geranyl diphosphate + Isopentenyl diphosphate <=> trans,trans-Farnesyl diphosphate. Geranyl diphosphate + Isopentenyl diphosphate <=> Diphosphate + trans,trans-Farnesyl diphosphate (R02003, EC 2.5.1.10). Catalysed by geranylgeranyl diphosphate synthase, type II: O2T12_20355.
3) trans,trans-Farnesyl diphosphate + Isopentenyl diphosphate <=> Geranylgeranyl diphosphate. trans,trans-Farnesyl diphosphate + Isopentenyl diphosphate <=> Diphosphate + Geranylgeranyl diphosphate (R02061, EC 2.5.1.29). Catalysed by geranylgeranyl diphosphate synthase, type II: O2T12_20355.

[Methionine degradation (module M00035, partly present)]
1) L-Methionine <=> S-Adenosyl-L-methionine. Orthophosphate + Diphosphate + S-Adenosyl-L-methionine <=> ATP + L-Methionine + H2O (R00177, EC 2.5.1.6). Catalysed by S-adenosylmethionine synthetase: metK (O2T12_23400).
2) S-Adenosyl-L-methionine <=> S-Adenosyl-L-homocysteine. S-Adenosyl-L-methionine + DNA cytosine <=> S-Adenosyl-L-homocysteine + 5-Methylcytosine in DNA (R04858, EC 2.1.1.37). Catalysed by DNA (cytosine-5)-methyltransferase 1: O2T12_24260, O2T12_24900, O2T12_25380.
3) S-Adenosyl-L-homocysteine <=> L-Homocysteine. S-Adenosyl-L-homocysteine + H2O <=> Adenosine + L-Homocysteine (R00192, EC 3.13.2.1). Catalysed by adenosylhomocysteinase: ahcY (O2T12_23395).
4) L-Serine + L-Homocysteine <=> L-Cystathionine. Reaction R01290.

[CMP-KDO biosynthesis, ribulose-5P => CMP-KDO (module M00063, partly present)]
1) D-Ribulose 5-phosphate <=> D-Arabinose 5-phosphate. D-Arabinose 5-phosphate <=> D-Ribulose 5-phosphate (R01530, EC 5.3.1.13). Catalysed by arabinose-5-phosphate isomerase: O2T12_00060, O2T12_21665.
2) D-Arabinose 5-phosphate <=> 3-Deoxy-D-manno-octulosonate 8-phosphate. 3-Deoxy-D-manno-octulosonate 8-phosphate + Orthophosphate <=> Phosphoenolpyruvate + D-Arabinose 5-phosphate + H2O (R03254, EC 2.5.1.55). Catalysed by 2-dehydro-3-deoxyphosphooctonate aldolase (KDO 8-P synthase): kdsA (O2T12_12230).
3) 3-Deoxy-D-manno-octulosonate 8-phosphate <=> 3-Deoxy-D-manno-octulosonate. Reaction R03350.
4) 3-Deoxy-D-manno-octulosonate <=> CMP-3-deoxy-D-manno-octulosonate. CTP + 3-Deoxy-D-manno-octulosonate <=> Diphosphate + CMP-3-deoxy-D-manno-octulosonate (R03351, EC 2.7.7.38). Catalysed by 3-deoxy-manno-octulosonate cytidylyltransferase (CMP-KDO synthetase): kdsB (O2T12_09575).

[C1-unit interconversion, prokaryotes (module M00140, partly present)]
1) Tetrahydrofolate <=> 5,10-Methylenetetrahydrofolate. 5,10-Methylenetetrahydrofolate + Glycine + H2O <=> Tetrahydrofolate + L-Serine (R00945, EC 2.1.2.1). Catalysed by glycine hydroxymethyltransferase: O2T12_06925.
2) 5,10-Methylenetetrahydrofolate <=> 5,10-Methenyltetrahydrofolate. 5,10-Methylenetetrahydrofolate + NADP+ <=> 5,10-Methenyltetrahydrofolate + NADPH (R01220, EC 1.5.1.5). Catalysed by methylenetetrahydrofolate dehydrogenase (NADP+) / methenyltetrahydrofolate cyclohydrolase: folD (O2T12_14625).
3) 5,10-Methenyltetrahydrofolate <=> 10-Formyltetrahydrofolate. 5,10-Methenyltetrahydrofolate + H2O <=> 10-Formyltetrahydrofolate + H+ (R01655, EC 3.5.4.9). Catalysed by methylenetetrahydrofolate dehydrogenase (NADP+) / methenyltetrahydrofolate cyclohydrolase: folD.
4) 10-Formyltetrahydrofolate <=> Tetrahydrofolate. Reaction R00943.

[Isoleucine biosynthesis, pyruvate => 2-oxobutanoate (module M00535, partly present)]
1) Pyruvate <=> (R)-2-Methylmalate. Reaction R07399.
2) (R)-2-Methylmalate <=> 2-Methylmaleate. (R)-2-Methylmalate <=> 2-Methylmaleate + H2O (R03896, EC 4.2.1.35). Catalysed by 3-isopropylmalate/(R)-2-methylmalate dehydratase large subunit: leuC; 3-isopropylmalate/(R)-2-methylmalate dehydratase small subunit: leuD.
3) 2-Methylmaleate <=> D-erythro-3-Methylmalate. 2-Methylmaleate + H2O <=> D-erythro-3-Methylmalate (R03898, EC 4.2.1.35). Catalysed by 3-isopropylmalate/(R)-2-methylmalate dehydratase large subunit: leuC; 3-isopropylmalate/(R)-2-methylmalate dehydratase small subunit: leuD.
4) D-erythro-3-Methylmalate <=> 2-Oxobutanoate. 2-Oxobutanoate + CO2 + NADH + H+ <=> D-erythro-3-Methylmalate + NAD+ (R00994, EC 1.1.1.85). Catalysed by 3-isopropylmalate dehydrogenase: leuB.

[Glycine cleavage system (module M00621, partly present)]
1) Glycine + Lipoylprotein <=> [Protein]-S8-aminomethyldihydrolipoyllysine + CO2. Reaction R03425.
2) [Protein]-S8-aminomethyldihydrolipoyllysine + Tetrahydrofolate <=> Dihydrolipoylprotein + 5,10-Methylenetetrahydrofolate + Ammonia (R04125, EC 2.1.2.10). Catalysed by glycine cleavage system T protein (aminomethyltransferase): gcvT (O2T12_09255).
3) Dihydrolipoylprotein <=> Lipoylprotein. Dihydrolipoylprotein + NAD+ <=> Lipoylprotein + NADH + H+ (R03815, EC 1.8.1.4). Catalysed by dihydrolipoyl dehydrogenase: lpdA.
4) From the substrate of step 2: Glycine + Tetrahydrofolate <=> Ammonia + 5,10-Methylenetetrahydrofolate. Glycine + Tetrahydrofolate + NAD+ <=> 5,10-Methylenetetrahydrofolate + Ammonia + CO2 + NADH + H+ (R01221, EC 1.4.1.27). Catalysed by dihydrolipoyl dehydrogenase: lpdA; glycine cleavage system T protein (aminomethyltransferase): gcvT; glycine cleavage system H protein: gcvH (O2T12_01485).

[Assimilatory nitrate reduction, nitrate => ammonia (module M00531, partly present)]
1) Nitrate <=> Nitrite. Nitrite + Acceptor + H2O <=> Nitrate + Reduced acceptor (R00798, EC 1.7.99.-). Catalysed by assimilatory nitrate reductase catalytic subunit: O2T12_16905.
2) Nitrite <=> Ammonia. Ammonia + 3 NAD+ + 2 H2O <=> Nitrite + 3 NADH + 3 H+ (R00787, EC 1.7.1.15, 1.7.1.4). Catalysed by nitrite reductase (NADH) large subunit: nirB (O2T12_16920); nitrite reductase (NADH) small subunit: nirD (O2T12_16915); nitrite reductase [NAD(P)H] large subunit: O2T12_16910. Alternatively: Ammonia + 3 NADP+ + 2 H2O <=> Nitrite + 3 NADPH + 3 H+ (R00789, EC 1.7.1.4). Catalysed by nitrite reductase [NAD(P)H] large subunit: O2T12_16910.

[Betaine degradation, bacteria, betaine => pyruvate (module M00975, partly present)]
1) Betaine <=> N,N-Dimethylglycine. Reaction R13016.
2) N,N-Dimethylglycine <=> Sarcosine. Reaction R01564 or R01565 or R13028.
3) Sarcosine <=> Glycine. Sarcosine + H2O + Oxygen <=> Glycine + Formaldehyde + Hydrogen peroxide (R00610, EC 1.5.3.1). Catalysed by sarcosine oxidase: O2T12_14175.
4) Glycine <=> L-Serine. Reaction R00945 (O2T12_06925), as in step 1 of module M00140.
5) L-Serine <=> Pyruvate. L-Serine <=> Pyruvate + Ammonia (R00220, EC 4.3.1.17, 4.3.1.19). Catalysed by L-serine dehydratase: O2T12_09265, O2T12_12535; threonine dehydratase: ilvA (O2T12_06140), O2T12_13905.

[Polyamine biosynthesis, arginine => agmatine => putrescine => spermidine (module M00133, partly present)]
1) L-Arginine <=> Agmatine. Reaction R00566.
2) Agmatine <=> Putrescine. Reaction R01157.
3) New starting compound: S-Adenosyl-L-methionine <=> S-Adenosylmethioninamine. S-Adenosyl-L-methionine + H+ <=> S-Adenosylmethioninamine + CO2 (R00178, EC 4.1.1.50). Catalysed by S-adenosylmethionine decarboxylase: O2T12_23455.
4) S-Adenosylmethioninamine + Putrescine <=> Spermidine. S-Adenosylmethioninamine + Putrescine <=> 5'-Methylthioadenosine + Spermidine (R01920, EC 2.5.1.16). Catalysed by spermidine synthase: speE (O2T12_23425).

[UDP-L-FucNAc biosynthesis, UDP-GlcNAc => UDP-L-FucNAc (module M00923, partly present)]
1) UDP-N-acetyl-alpha-D-glucosamine <=> UDP-2-acetamido-2,6-dideoxy-beta-L-arabino-hexos-4-ulose. UDP-N-acetyl-alpha-D-glucosamine <=> UDP-2-acetamido-2,6-dideoxy-beta-L-arabino-hexos-4-ulose + H2O (R09697, EC 4.2.1.115). Catalysed by UDP-N-acetylglucosamine 4,6-dehydratase: O2T12_14810.
2) UDP-2-acetamido-2,6-dideoxy-beta-L-arabino-hexos-4-ulose <=> UDP-2-acetamido-2,6-dideoxy-beta-L-lyxo-4-hexulose. Reaction R12553.
